# Integrated stress response (ISR) signaling pathway - Microbacterium sp. SGAir0570
KEGG pathway mics04156
Organism: Microbacterium sp. SGAir0570 (Prokaryotes > Bacteria > Actinomycetota > Microbacterium)
Derived from the reference map by orthology, which does not show that the pathway is active here.
Class: Cellular Processes > Cell growth and death

[Genes]
* C1N74_04320: HSP90 family protein [K04079]
* C1N74_04140: tRNA-Met [K14230]
* C1N74_06315: tRNA-Met [K14230]
* C1N74_06925: tRNA-Met [K14230]
* C1N74_01825: molecular chaperone DnaK [K04043]
* groL (C1N74_10405): chaperonin GroEL [K04077; EC 5.6.1.7]
